pair8_60-340GAP (csiro/PLUM): Nucleotide Salvage Pathway
Organism: Pseudomonas aeruginosa PAO1
51 reactions and 25 genes.
The model file names no subsystems; reactions are grouped by the subsystem or pathway that their identifiers have in BiGG, VMH, KEGG or MetaCyc, so a group may be only a fragment of its pathway.

reaction | equation | compartment | EC | gene rule | PMID
adenylate kinase | AMP + ATP ⇌ 2 ADP | cytosol | 2.7.4.3 | adk | -
guanylate kinase (aMP:gTP) | AMP + GTP ⇌ ADP + GDP | cytosol | 2.7.4.10, 2.7.4.4 | adk | -
adentylate kinase (ITP) | AMP + ITP ⇌ ADP + IDP | cytosol | - | adk | -
adenylate cyclase | ATP → cAMP + Diphosphate | cytosol | 4.6.1.1 | exoY or cyaA or cyaB | -
AMP nucleosidase | AMP + H2O → Adenine + alpha-D-Ribose 5-phosphate | cytosol | 3.2.2.4 | amn | -
adenine deaminase | Adenine + H2O + H+ → Hypoxanthine + Ammonium | cytosol | 3.5.4.2 | PA0148 | -
hypoxanthine phosphoribosyltransferase (Hypoxanthine) | Hypoxanthine + 5-Phospho-alpha-D-ribose 1-diphosphate → IMP + Diphosphate | cytosol | 2.4.2.8 | PA4645 | -
5'-nucleotidase (IMP) | H2O + IMP → Inosine + Phosphate | cytosol | 3.1.3.5, 3.1.3.99 | surE | -
adenine phosphoribosyltransferase | Adenine + 5-Phospho-alpha-D-ribose 1-diphosphate → AMP + Diphosphate | cytosol | 2.4.2.7, 2.4.2.8 | apt | -
Cytosine deaminase | Cytosine + H2O + H+ → Ammonium + Uracil | cytosol | 3.5.4.1 | codA | -
uracil phosphoribosyltransferase | 5-Phospho-alpha-D-ribose 1-diphosphate + Uracil → Diphosphate + UMP | cytosol | 2.4.2.9 | upp or pyrR | -
5'-nucleotidase (UMP) | H2O + UMP → Phosphate + Uridine | cytosol | 3.1.3.5 | surE | -
UMP kinase | ATP + UMP ⇌ ADP + UDP | cytosol | 2.7.4.14, 2.7.4.22, 2.7.4.4 | pyrH | -
cytidylate kinase (CMP) | ATP + CMP ⇌ ADP + CDP | cytosol | 2.7.4.14, 2.7.4.25 | cmk | -
nucleoside-diphosphate kinase (ATP:CDP) | ATP + CDP ⇌ ADP + CTP | cytosol | 2.7.4.6 | ndk | -
ribonucleoside-triphosphate reductase (CTP) | CTP + Reduced thioredoxin → dCTP + H2O + Oxidized thioredoxin | cytosol | 1.17.4.2 | nrdD | -
dCTP deaminase | dCTP + H2O + H+ → dUTP + Ammonium | cytosol | 3.5.4.13 | PA3480 | -
dUTP diphosphatase | dUTP + H2O → dUMP + H+ + Diphosphate | cytosol | 3.6.1.-, 3.6.1.23, 3.6.1.9 | dut | -
5'-nucleotidase (dUMP) | dUMP + H2O → Deoxyuridine + Phosphate | cytosol | 3.1.3.5, 3.1.3.89 | surE | -
thymidylate synthase | dUMP + 5,10-Methylenetetrahydrofolate → 7,8-Dihydrofolate + dTMP | cytosol | 2.1.1.45 | thyA | -
5'-nucleotidase (dTMP) | dTMP + H2O → Phosphate + Thymidine | cytosol | 3.1.3.35, 3.1.3.5, 3.1.3.89 | surE | -
nucleoside-diphosphate kinase (ATP:dUDP) | ATP + dUDP ⇌ ADP + dUTP | cytosol | 2.7.4.6 | ndk | -
nucleoside-diphosphate kinase (ATP:dCDP) | ATP + dCDP ⇌ ADP + dCTP | cytosol | 2.7.4.6 | ndk | -
ribonucleoside-diphosphate reductase (CDP) | CDP + Reduced thioredoxin → dCDP + H2O + Oxidized thioredoxin | cytosol | 1.17.4.1 | nrdA and nrdB | -
cytidylate kinase (dCMP) | ATP + dCMP ⇌ ADP + dCDP | cytosol | 2.7.4.13, 2.7.4.14, 2.7.4.25 | cmk | -
deoxyadenylate kinase | ATP + dAMP ⇌ ADP + dADP | cytosol | 2.7.4.11, 2.7.4.13, 2.7.4.3 | adk | -
nucleoside-diphosphate kinase (ATP:dADP) | ATP + dADP ⇌ ADP + dATP | cytosol | 2.7.4.6 | ndk | -
deoxyguanylate kinase (dGMP:ATP) | ATP + dGMP ⇌ ADP + dGDP | cytosol | 2.7.4.12, 2.7.4.13, 2.7.4.8 | gmk | -
nucleoside-diphosphate kinase (ATP:dGDP) | ATP + dGDP ⇌ ADP + dGTP | cytosol | 2.7.4.6 | ndk | -
guanine phosphoribosyltransferase | Guanine + 5-Phospho-alpha-D-ribose 1-diphosphate → GMP + Diphosphate | cytosol | 2.4.2.22, 2.4.2.7, 2.4.2.8 | PA4645 | -
guanylate kinase (GMP:ATP) | ATP + GMP ⇌ ADP + GDP | cytosol | 2.7.4.8 | gmk | -
5'-nucleotidase (GMP) | GMP + H2O → Guanosine + Phosphate | cytosol | 3.1.3.5 | surE | -
nucleoside-diphosphate kinase (ATP:GDP) | ATP + GDP ⇌ ADP + GTP | cytosol | 2.7.4.6 | ndk | -
nucleoside-diphosphate kinase (ATP:UDP) | ATP + UDP ⇌ ADP + UTP | cytosol | 2.7.4.6 | ndk | -
ribonucleoside-triphosphate reductase (UTP) | Reduced thioredoxin + UTP → dUTP + H2O + Oxidized thioredoxin | cytosol | 1.17.4.2 | nrdD | -
nucleoside-diphosphate kinase (ATP:dTDP) | ATP + dTDP ⇌ ADP + dTTP | cytosol | 2.7.4.6 | ndk | -
5'-nucleotidase (XMP) | H2O + Xanthosine 5'-phosphate → Phosphate + Xanthosine | cytosol | 3.1.3.5 | surE | -
5'-nucleotidase (dCMP) | dCMP + H2O → Deoxycytidine + Phosphate | cytosol | 3.1.3.5, 3.1.3.89 | surE | -
5'-nucleotidase (CMP) | CMP + H2O → Cytidine + Phosphate | cytosol | 3.1.3.5, 3.1.3.91 | surE | -
5'-nucleotidase (dAMP) | dAMP + H2O → Deoxyadenosine + Phosphate | cytosol | 3.1.3.5, 3.1.3.89 | surE | -
Deoxyadenosine deaminase | Deoxyadenosine + H2O + H+ → Deoxyinosine + Ammonium | cytosol | 3.5.4.4 | PA0148 | -
5'-nucleotidase (AMP) | AMP + H2O → Adenosine + Phosphate | cytosol | 3.1.3.5 | surE | -
Adenosine deaminase | Adenosine + H2O + H+ → Inosine + Ammonium | cytosol | 3.5.4.4 | PA0148 | -
adenosine kinase | Adenosine + ATP → ADP + AMP + H+ | cytosol | 2.7.1.20, 2.7.1.74 | rbsK | -
5'-nucleotidase (dGMP) | dGMP + H2O → Deoxyguanosine + Phosphate | cytosol | 3.1.3.5, 3.1.3.89 | surE | -
Nucleoside triphosphate tripolyhydrolase | GTP + H2O → Guanosine + Inorganic triphosphate | cytosol | - | dgt or PA3043 | -
ribonucleoside-diphosphate reductase (ADP) | ADP + Reduced thioredoxin → dADP + H2O + Oxidized thioredoxin | cytosol | 1.17.4.1 | nrdA and nrdB | -
ribonucleoside-diphosphate reductase (GDP) | GDP + Reduced thioredoxin → dGDP + H2O + Oxidized thioredoxin | cytosol | 1.17.4.1 | nrdA and nrdB | -
ribonucleoside-diphosphate reductase (UDP) | Reduced thioredoxin + UDP → dUDP + H2O + Oxidized thioredoxin | cytosol | 1.17.4.1 | nrdA and nrdB | -
ribonucleoside-triphosphate reductase (ATP) | ATP + Reduced thioredoxin → dATP + H2O + Oxidized thioredoxin | cytosol | 1.17.4.2 | nrdD | -
ribonucleoside-triphosphate reductase (GTP) | GTP + Reduced thioredoxin → dGTP + H2O + Oxidized thioredoxin | cytosol | 1.17.4.2 | nrdD | -